AGORA2 Escherichia coli 3006: Terpenoid backbone biosynthesis
Organism: Escherichia coli 3006
20 reactions and 16 genes.

1. 1-deoxy-D-xylulose 5-phosphate synthase, EC 4.1.3.37
   Glyceraldehyde 3-phosphate + H+ + Pyruvate -> CO2 + 1-deoxy-D-xylulose 5-phosphate  (cytosol)
   Genes: 1005565.3.475.peg
   MetaNetX MNXR55306

2. 1-deoxy-D-xylulose reductoisomerase, reversible, EC 1.1.1.267
   1-deoxy-D-xylulose 5-phosphate + H+ + NADPH <-> 2-C-methyl-D-erythritol 4-phosphate + NADP+  (cytosol)
   Genes: EC3006_RS22025 or WP_000811923.1
   MetaNetX MNXR1818

3. 2-C-methyl-D-erythritol 4-phosphate cytidylyltransferase, EC 2.7.7.60
   2-C-methyl-D-erythritol 4-phosphate + CTP + H+ -> 4-(cytidine 5-diphospho)-2-C-methyl-D-erythritol + Diphosphate  (cytosol)
   Genes: EC3006_RS08445 or WP_000246138.1
   MetaNetX MNXR69431

4. 4-(cytidine 5-diphospho)-2-C-methyl-D-erythritol kinase, EC 2.7.1.148
   4-(cytidine 5-diphospho)-2-C-methyl-D-erythritol + ATP -> 2-phospho-4-(cytidine 5-diphospho)-2-C-methyl-D-erythritol + ADP + H+  (cytosol)
   Genes: EC3006_RS16430
   MetaNetX MNXR1102

5. 2-C-methyl-D-erythritol 2,4-cyclodiphosphate synthase, EC 4.6.1.12
   2-phospho-4-(cytidine 5-diphospho)-2-C-methyl-D-erythritol -> 2-C-methyl-D-erythritol 2,4-cyclodiphosphate + CMP  (cytosol)
   Genes: EC3006_RS08450 or WP_001219242.1
   MetaNetX MNXR3474

6. 2C-methyl-D-erythritol 2,4 cyclodiphosphate dehydratase, EC 1.17.7.1
   2-C-methyl-D-erythritol 2,4-cyclodiphosphate + NADH -> 1-hydroxy-2-methyl-2-(E)-butenyl 4-diphosphate + H2O + NAD+  (cytosol)
   Genes: EC3006_RS09470
   MetaNetX MNXR55700

7. 1-hydroxy-2-methyl-2-(E)-butenyl 4-diphosphate reductase (dmpp), EC 1.17.1.2
   1-hydroxy-2-methyl-2-(E)-butenyl 4-diphosphate + H+ + NADH -> Dimethylallyl diphosphate + H2O + NAD+  (cytosol)
   Genes: WP_001166395.1 or EC3006_RS22715
   MetaNetX MNXR68731

8. Dimethylallyl-diphosphate:aspulvinone-E dimethylallyltransferase
   Aspulvinone E + 2 Dimethylallyl diphosphate <-> Aspulvinone H + 2 Diphosphate  (cytosol)
   Genes: EC3006_RS02260

9. 4-hydroxy-3-methylbut-2-enyl diphosphate reductase (NADP), reversible, EC 1.17.1.2
   1-hydroxy-2-methyl-2-(E)-butenyl 4-diphosphate + H+ + NADPH <-> Dimethylallyl diphosphate + H2O + NADP+  (cytosol)
   Genes: WP_001166395.1 or EC3006_RS22715
   MetaNetX MNXR71767

10. dimethylallyl-diphosphate:leachianone-G 2-dimethylallyltransferase
   Dimethylallyl diphosphate + Leachianone G <-> Diphosphate + Sophoraflavanone G  (cytosol)
   Genes: EC3006_RS01675

11. dimethylallyl-diphosphate:naringenin 8-dimethylallyltransferase
   Dimethylallyl diphosphate + Naringenin <-> Flavaprenin + Diphosphate  (cytosol)
   Genes: EC3006_RS02780

12. 1-hydroxy-2-methyl-2-(E)-butenyl 4-diphosphate reductase (ipdp), EC 1.17.1.2
   1-hydroxy-2-methyl-2-(E)-butenyl 4-diphosphate + H+ + NADH -> H2O + Isopentenyl diphosphate + NAD+  (cytosol)
   Genes: EC3006_RS22715 or WP_001166395.1
   MetaNetX MNXR55660

13. geranylgeranyltranstransferase, EC 2.5.1.81
   2-trans,6-trans,10-trans-geranylgeranyl diphosphate(3-) + Isopentenyl diphosphate -> all-trans-Pentaprenyl diphosphate + Diphosphate  (cytosol)
   Genes: EC3006_RS06415
   MetaNetX MNXR71442

14. trans-pentaprenyltranstransferase, EC 2.5.1.90
   Isopentenyl diphosphate + all-trans-Pentaprenyl diphosphate -> all-trans-Hexaprenyl diphosphate + Diphosphate  (cytosol)
   Genes: EC3006_RS06415
   MetaNetX MNXR74519

15. trans-hexaprenyltranstransferase, EC 2.5.1.30
   all-trans-Hexaprenyl diphosphate + Isopentenyl diphosphate -> all-trans-Heptaprenyl diphosphate + Diphosphate  (cytosol)
   Genes: EC3006_RS06415
   MetaNetX MNXR69238

16. all-trans-Heptaprenyltransferase, EC 2.5.1.90
   all-trans-Heptaprenyl diphosphate + Isopentenyl diphosphate -> all-trans-Octaprenyl diphosphate + Diphosphate  (cytosol)
   Genes: EC3006_RS06415
   MetaNetX MNXR74518

17. prenyl transferase, EC 2.5.1.30
   Farnesyl diphosphate + 4 Isopentenyl diphosphate -> all-trans-Heptaprenyl diphosphate + 4 Diphosphate  (cytosol)

18. isopentenyl-diphosphateNAD(P)+ oxidoreductase, EC 1.17.1.2
   1-hydroxy-2-methyl-2-(E)-butenyl 4-diphosphate + H+ + NADPH -> H2O + Isopentenyl diphosphate + NADP+  (cytosol)
   Genes: WP_001166395.1 or EC3006_RS22715
   MetaNetX MNXR57060

19. S-prenyl-L-cysteine:oxygen oxidoreductase
   H2O + O2 + Prenyl-L-cysteine -> L-cysteine + Hydrogen peroxide + Prenal  (cytosol)
   Genes: WP_001295196.1

20. solanesyl-diphosphate:4-hydroxybenzoate nonaprenyltransferase
   4-hydroxybenzoate + all-trans-Nonaprenyl diphosphate; solanesyl diphosphate <-> Nonaprenyl-4-hydroxybenzoate + Diphosphate  (cytosol)
   Genes: EC3006_RS02260